One subsystem of Path2Models BMID000000140593, a genome-scale metabolic model of Pusillimonas sp. (strain T7-7): 18 reactions and 15 genes.
The model assigns no subsystems; reactions are grouped by the KEGG pathway of their KEGG reaction, so a group may be only a fragment of its pathway. Arrows are two-way because the pipeline did not curate directions.

1. CDP-diacylglycerol:L-serine 3-phosphatidyltransferase, EC 2.7.8.8
   H(+) + CMP + 3-sn-phosphatidyl-L-serine <=> a CDP-diacylglycerol + L-serine  (intracellular)
   Genes: PT7_1890
   KEGG R01800

2. CTP:phosphatidate cytidyltransferase, EC 2.7.7.41
   H(+) + diphosphate(3-) + a CDP-diacylglycerol <=> H(+) + a 1,2-diacylglycerol-3-phosphate + CTP(3-)  (intracellular)
   Genes: PT7_1031
   KEGG R01799

3. acyl-CoA:1-acyl-sn-glycerol-3-phosphate 2-O-acyltransferase, EC 2.3.1.51
   a 1,2-diacylglycerol-3-phosphate + CoA <=> 1-acyl-sn-glycerol 3-phosphate + acyl-CoA  (intracellular)
   Genes: PT7_0048 or PT7_3501
   KEGG R02241

4. acyl-CoA:sn-glycerol-3-phosphate 1-O-acyltransferase, EC 2.3.1.15
   CoA + 1-acyl-sn-glycerol 3-phosphate <=> acyl-CoA + sn-glycerol 3-phosphate(2-)  (intracellular)
   Genes: PT7_0968 or PT7_1696
   KEGG R00851

5. sn-Glycero-3-phosphoethanolamine glycerophosphohydrolase, EC 3.1.4.2, 3.1.4.46
   H2O + sn-glycero-3-phosphoethanolamine zwitterion <=> H(+) + ethanolamine + sn-glycerol 3-phosphate(2-)  (intracellular)
   Genes: PT7_0983
   KEGG R01470

6. L-1-phosphatidylethanolamine:L-serine phosphatidyltransferase, EC 2.7.8.29
   ethanolamine + 3-sn-phosphatidyl-L-serine <=> sn-glycero-3-phosphoethanolamine zwitterion + L-serine  (intracellular)
   Genes: PT7_1891
   KEGG R07376

7. Phsophatidyl-L-serine carboxy-lyase, EC 4.1.1.65
   H(+) + 3-sn-phosphatidyl-L-serine <=> CO(2) + sn-glycero-3-phosphoethanolamine zwitterion  (intracellular)
   Genes: PT7_1891
   KEGG R02055

8. sn-Glycerol-3-phosphate:NAD+ 2-oxidoreductase, EC 1.1.1.261, 1.1.1.8, 1.1.1.94
   H(+) + NADH(2-) + glycerone phosphate <=> sn-glycerol 3-phosphate(2-) + NAD(+)  (intracellular)
   Genes: PT7_3322
   KEGG R00842

9. sn-Glycerol-3-phosphate:NADP+ 2-oxidoreductase, EC 1.1.1.261, 1.1.1.94
   H(+) + NADPH + glycerone phosphate <=> NADP(+) + sn-glycerol 3-phosphate(2-)  (intracellular)
   Genes: PT7_3322
   KEGG R00844

10. sn-Glycerol-3-phosphate:(acceptor) 2-oxidoreductase, EC 1.1.5.3, 1.1.99.5
   H(+) + sn-glycerol 3-phosphate(2-) + FAD <=> H(+) + FADH2 + glycerone phosphate  (intracellular)
   Genes: PT7_0554
   KEGG R00848

11. Phosphatidylglycerophosphate phosphohydrolase, EC 3.1.3.27
   H2O + 3-(3-sn-phosphatidyl)-sn-glycerol 1-phosphate <=> sn-glycerol 3-phosphate(2-) + phosphate  (intracellular)
   Genes: PT7_3635
   KEGG R02029

12. sn-Glycero-3-phosphocholine glycerophosphohydrolase, EC 3.1.4.2, 3.1.4.46
   H2O + L-alpha-glycerophosphocholine <=> H(+) + sn-glycerol 3-phosphate(2-) + choline  (intracellular)
   Genes: PT7_0983
   KEGG R01030

13. CDP-diacylglycerol:sn-glycerol-3-phosphate 3-phosphatidyltransferase, EC 2.7.8.5
   H(+) + CMP + 3-(3-sn-phosphatidyl)-sn-glycerol 1-phosphate <=> a CDP-diacylglycerol + sn-glycerol 3-phosphate(2-)  (intracellular)
   Genes: PT7_1451
   KEGG R01801

14. CDP-diacylglycerol:phosphatidylglycerol 3-phosphatidyltransferase, EC 2.7.8.-, 2.7.8.5
   H(+) + CMP + a cardiolipin <=> a CDP-diacylglycerol + sn-glycerol 3-phosphate(2-)  (intracellular)
   Genes: PT7_0164 or PT7_2766
   KEGG R02030

15. R07390, EC 2.7.8.-
   alditol + a cardiolipin <=> 2 sn-glycerol 3-phosphate(2-)  (intracellular)
   Genes: PT7_0164 or PT7_2766
   KEGG R07390

16. ATP:1,2-diacylglycerol 3-phosphotransferase, EC 2.7.1.107
   H(+) + a 1,2-diacylglycerol-3-phosphate + ADP <=> ATP + 1,2-diacyl-sn-glycerol  (intracellular)
   Genes: PT7_3638
   KEGG R02240

17. 1,2-diacyl-sn-glycerol 3-phosphate phosphohydrolase, EC 3.1.3.4, 3.1.3.81
   1,2-diacyl-sn-glycerol + phosphate <=> a 1,2-diacylglycerol-3-phosphate + H2O  (intracellular)
   Genes: PT7_3638
   KEGG R02239

18. CTP:1,2-diacyl-sn-glycerol 3-phosphotransferase, EC 2.7.1.174
   H(+) + a 1,2-diacylglycerol-3-phosphate + CDP <=> 1,2-diacyl-sn-glycerol + CTP(3-)  (intracellular)
   Genes: PT7_3638
   KEGG R09944

Genes: PT7_1890, PT7_0048, PT7_3501, PT7_0968, PT7_1696, PT7_3638, PT7_0983, PT7_3322, PT7_0554, PT7_3635, PT7_1031, PT7_1891, PT7_1451, PT7_0164, PT7_2766

Subsystem: Glycerophospholipid metabolism